Organism: Rattus norvegicus
Category: Metabolic
Propagated by homology from PW020507

Summary
A triglyceride (TG, triacylglycerol, TAG, or triacylglyceride) is an ester derived from glycerol and three fatty acids. Triglycerides are the main constituents of body fat in humans and other animals, as well as vegetable fat. They are also present in the blood to enable the bidirectional transference of adipose fat and blood glucose from the liver, and are a major component of human skin oils. (Wikipedia) De novo biosynthesis of triglycerides is also known as the phosphatidic acid pathway, and it is mainly associated with the liver and adipose tissue. All membrane-localized enzymes are coloured dark green in the image. First, dihydroxyacetone phosphate (or glycerone phosphate) from glycolysis is used by the cytosolic enzyme glycerol-3-phosphate dehydrogenase [NAD(+)] to synthesize sn-glycerol 3-phosphate. Second, the mitochondrial outer membrane enzyme glycerol-3-phosphate acyltransferase esterifies an acyl-group to the sn-1 position of sn-glycerol 3-phosphate to form 1-acyl-sn-glycerol 3-phosphate (lysophosphatidic acid or LPA). The next three steps are localized to the endoplasmic reticulum membrane. The enzyme 1-acyl-sn-glycerol-3-phosphate acyltransferase converts LPA into phosphatidic acid (1,2-diacyl-sn-glycerol 3-phosphate) by esterifying an acyl-group to the sn-2 position of the glycerol backbone. Next, magnesium-dependent phosphatidate phosphatase catalyzes the conversion of phosphatidic acid into diacylglycerol. Last, the enzyme diacylglycerol O-acyltransferase synthesizes triacylglycerol from diacylglycerol and a fatty acyl-CoA.

Proteins
Glycerol-3-phosphate dehydrogenase [NAD(+)], cytoplasmic (Gpd1, Q5I0F4)

Metabolites
Coenzyme A; DG(22:0/14:1(9Z)/0:0); Dihydroxyacetone phosphate; Docosanoyl-CoA; Glycerol 3-phosphate; Hydrogen Ion; LysoPA(22:0/0:0); Myristoleoyl-CoA; NAD; NADH; PA(22:0/14:1(9Z)); Phosphate; TG(22:0/14:1(9Z)/22:0); Water

Reactions among these elements
1. Dihydroxyacetone phosphate + NADH => Glycerol 3-phosphate + NAD; catalyst: Glycerol-3-phosphate dehydrogenase [NAD(+)], cytoplasmic
2. Docosanoyl-CoA + Glycerol 3-phosphate => Coenzyme A + LysoPA(22:0/0:0); catalyst: Glycerol-3-phosphate acyltransferase (Gpat2)
3. LysoPA(22:0/0:0) + Myristoleoyl-CoA => Coenzyme A + PA(22:0/14:1(9Z)); catalyst: 1-Acyl-sn-glycerol-3-phosphate acyltransferase
4. PA(22:0/14:1(9Z)) + Water => DG(22:0/14:1(9Z)/0:0) + Phosphate; catalyst: Phosphatidate phosphatase
5. DG(22:0/14:1(9Z)/0:0) + Docosanoyl-CoA => TG(22:0/14:1(9Z)/22:0) + Coenzyme A; catalyst: Diacylglycerol O-acyltransferase

Pathway: De Novo Triacylglycerol Biosynthesis TG(22:0/14:1(9Z)/22:0) (PW171153)